Genome-scale model of Yarrowia lipolytica W29 (yhong075-sketch/iyali26_gem), a genome-scale metabolic model of Yarrowia lipolytica: subsystems with one or two reactions

Maintenance
1. ATPase, cytosolic (R172), EC 3.6.1.5, 7.1.2.1
   H2O [cytoplasm] + ATP [cytoplasm] + H+_p+1 [cytoplasm] → phosphate [cytoplasm] + ADP [cytoplasm] + H+_p+1 [extracellular]
   Genes: YALI1_B28659g

Diphtamide biosynthesis
1. diphthine synthase (R286), EC 2.1.1.98, 2.1.1.314
   S-adenosyl-L-methionine + 2-(3-amino-3-carboxypropyl)-L-histidine → S-adenosyl-L-homocysteine + 2-[3-carboxy-3-(methylammonio)propyl]-L-histidine  (cytoplasm)
   Genes: COBRAProtein286

C5-branched dibasic acid metabolism
1. itaconate-CoA ligase (ADP-forming) (R496), EC 6.2.1.5
   ATP + CoA + itaconate ⇌ phosphate + ADP + itaconyl-CoA  (mitochondria)
   Genes: YALI1_D05873g and COBRAProtein458

Cysteine and methionine metabolism, one carbon pool by folate
1. methionine synthase (R545), EC 2.1.1.13
   5-methyltetrahydrofolate + L-homocysteine → L-methionine + THF  (cytoplasm)
   Genes: COBRAProtein64

Carbon metabolism
1. sedoheptulose 1,7-bisphosphate D-glyceraldehyde-3-phosphate-lyase (R720), EC 4.1.2.13, 4.1.2.-
   sedoheptulose 1,7-bisphosphate ⇌ D-erythrose 4-phosphate + dihydroxyacetone phosphate + 2 H+_p+1  (cytoplasm)
   Genes: COBRAProtein267

Taurine and hypotaurine metabolism
1. taurine dioxygenase (R747), EC 1.14.11.17
   2-oxoglutarate + oxygen + taurine + H+_p+1 → CO2 + succinate + sulphite + aminoacetaldehyde  (cytoplasm)
   Genes: YALI1_F30034g

Polyprenyl biosynthesis
1. all-trans-nonaprenyl-diphosphate synthase (four-IPP lump) (R763), EC 2.5.1.-, 2.5.1.85
   4 isopentenyl diphosphate + pentaprenyl diphosphate → 4 diphosphate + nonaprenyl diphosphate  (mitochondria)
   Genes: COBRAProtein644

ATPase
1. V-ATPase, Golgi (R794)
   2 H+_p+1 [cytoplasm] + H2O [cytoplasm] + ATP [cytoplasm] → phosphate [cytoplasm] + ADP [cytoplasm] + 2 H+_p+1 [Golgi apparatus]
   Genes: (COBRAProtein664 and COBRAProtein668 and YALI1_D00581g and COBRAProtein666 and COBRAProtein663 and YALI1_F20965g and COBRAProtein669 and YALI1_F31854g and YALI1_F21690g and YALI1_E37063g and YALI1_E32332g and COBRAProtein667) or (YALI1_F38820g and YALI1_F13017g)
2. V-ATPase, vacuole (R795)
   2 H+_p+1 [cytoplasm] + H2O [cytoplasm] + ATP [cytoplasm] → phosphate [cytoplasm] + ADP [cytoplasm] + 2 H+_p+1 [vacuole]
   Genes: (COBRAProtein664 and COBRAProtein668 and YALI1_D00581g and COBRAProtein666 and COBRAProtein663 and YALI1_F20965g and COBRAProtein669 and YALI1_F31854g and YALI1_F21690g and YALI1_E37063g and YALI1_E32332g and COBRAProtein667) or (YALI1_F38820g and YALI1_F13017g) Closed in the default model.

Fatty acid desaturation
1. palmitoyl-CoA desaturase (n-C16:0CoA - n-C16:1CoA), ER membrane (R1434), EC 1.14.19.1
   palmitoyl-CoA + oxygen + NADH → palmitoleoyl-CoA + 2 H2O + NAD  (endosomal membrane)
   Genes: YALI1_C07638g
2. stearoyl-CoA desaturase (n-C18:0CoA - n-C18:1CoA), ER membrane (R1435), EC 1.14.19.1
   stearoyl-CoA + oxygen + NADH → oleoyl-CoA + 2 H2O + NAD  (endosomal membrane)
   Genes: YALI1_C07638g

Transport, ER membrane to nucleus
1. 1-phosphatidyl-1D-myo-inositol transport, ER membrane-nucleus (R1812)
   1-phosphatidyl-1D-myo-inositol [endosomal membrane] ⇌ 1-phosphatidyl-1D-myo-inositol [nucleus]

Carbohydrate metabolism
1. Salicin 6-phosphate glucohydrolase (R1988), EC 3.2.1.86
   H2O + Salicin-6-phosphate + 2 H+_p+1 → D-glucose 6-phosphate + Salicyl alcohol  (cytoplasm)

Transport, vacuolar
1. L-histidine transport (R2055)
   L-histidine [cytoplasm] → L-histidine [vacuole]
   Genes: YALI1_F35690g or YALI1_D29523g or YALI1_E21478g
2. L-lysine transport (R2056)
   L-lysine [cytoplasm] → L-lysine [vacuole]
   Genes: YALI1_F35690g or YALI1_D29523g or YALI1_E21478g

Transport, Endoplasmic reticulum
1. UDP-N-acetyl-alpha-D-glucosamine transport (R2107)
   UDP-N-acetyl-D-glucosamine [endoplasmic reticulum] ⇌ UDP-N-acetyl-D-glucosamine [cytoplasm]

Transport, Extracellular
1. iron (II) transport (R2193)
   iron_Fe [extracellular] → iron_Fe [cytoplasm]
   Genes: YALI1_F07747g
2. Decanedioate extracellular transport (R2256)
   Decanedioate [cytoplasm] → Decanedioate [extracellular]

Nitrogen Metabolism
1. nitrilase (R2207), EC 3.5.5.1
   2 H2O + Indole 3 acetonitrile → ammonium + indole-3-acetate  (cytoplasm)
   Genes: YALI1_B09367g or YALI1_F36733g

Other Amino Acid Metabolism
1. nitrilase (R2210), EC 3.5.5.1
   2 H2O + alpha_Aminopropiononitrile → ammonium + L-alanine  (cytoplasm)
   Genes: YALI1_B09367g or YALI1_F36733g
2. nitrilase (R2213), EC 3.5.5.1
   2 H2O + gamma Amino gamma cyanobutanoate → ammonium + L-glutamate  (cytoplasm)
   Genes: YALI1_B09367g or YALI1_F36733g

Tyrosine Tryptophan and Phenylalanine Metabolism
1. amidase (R2251), EC 3.5.1.4, 3.5.1.11
   H2O + 2 → ammonium + Phenylacetic_acid  (cytoplasm)
   Genes: COBRAProtein165
2. amidase (R2252), EC 3.5.1.4, 3.5.1.11
   H2O + Indole 3 acetamide → ammonium + indole-3-acetate  (cytoplasm)
   Genes: COBRAProtein165

Transport, Peroxisomal
1. Dodecanedioate peroxisomal transport (R2260)
   Dodecanedioate [cytoplasm] → Dodecanedioate [extracellular]
2. Hexadecanedioate peroxisomal transport (R2264)
   Hexadecanedioate [cytoplasm] → Hexadecanedioate [extracellular]

Pyruvate Metabolism
1. acetyl CoA synthetase (R2268), EC 6.2.1.1
   CoA + ATP + Acetate + H+_p+1 → acetyl-CoA + AMP + diphosphate  (peroxisome)
   Genes: YALI1_F08845g

D-Limonene synthase
1. D-Limonene synthase (R2276)
   geranyl diphosphate → D-Limonene  (cytoplasm)

Transport
1. D-Limonene transport (R2277)
   D-Limonene [cytoplasm] ⇌ D-Limonene [extracellular]
2. 3-dehydroshikimate transport (R2279)
   3-dehydroshikimate [cytoplasm] ⇌ 3-dehydroshikimate [extracellular] + H+_p+1 [cytoplasm]